One subsystem of metaCycRxns (SysBioChalmers/RAVEN), a genome-scale metabolic model of an organism or community that the file does not name: 28 reactions.

1. RXN-8367, EC 1.14.19.35
   (2S)-3-(beta-D-galactopyranosyloxy)propane-1,2-diyl (9Z,12Z,9'Z,12'Z)di-octadeca-9,12-dienoate + O2 + 2 H+ + 2 Reduced-ferredoxins -> 1-(9Z,12Z-octadecadienoyl)-2-(9Z,12Z,15Z-octadecatrienoyl)-3-O-beta-D-galactosyl-sn-glycerol + 2 Oxidized-ferredoxins + 2 H2O

2. RXN-8368, EC 1.14.19.35
   1-(9Z,12Z-octadecadienoyl)-2-(9Z,12Z,15Z-octadecatrienoyl)-3-O-beta-D-galactosyl-sn-glycerol + O2 + 2 H+ + 2 Reduced-ferredoxins -> 1,2-(9Z,12Z,15Z-octadecatrienoyl)-3-O-beta-D-galactosyl-sn-glycerol + 2 Oxidized-ferredoxins + 2 H2O

3. RXN-8366, EC 1.14.19.35
   (2S)-3-(beta-D-galactopyranosyloxy)propane-1,2-diyl (9Z,12Z,9'Z,12'Z)di-octadeca-9,12-dienoate + O2 + 2 H+ + 2 Reduced-ferredoxins -> 1-18:3-2-18:2-monogalactosyldiacylglycerol + 2 Oxidized-ferredoxins + 2 H2O

4. RXN-8369, EC 1.14.99.35
   1-18:3-2-18:2-monogalactosyldiacylglycerol + O2 + 2 H+ + 2 Reduced-ferredoxins -> 1,2-(9Z,12Z,15Z-octadecatrienoyl)-3-O-beta-D-galactosyl-sn-glycerol + 2 Oxidized-ferredoxins + 2 H2O

5. RXN-8365, EC 1.14.19.35
   1-16:0-2-18:2-digalactosyldiacylglycerol + O2 + 2 H+ + 2 Reduced-ferredoxins -> 1-16:0-2-18:3-digalactosyldiacylglycerol + 2 Oxidized-ferredoxins + 2 H2O

6. RXN-8363, EC 1.14.19.23
   1-18:1-2-16:0-digalactosyldiacylglycerol + O2 + 2 H+ + 2 Reduced-ferredoxins -> 1-18:2-2-16:0-digalactosyldiacylglycerol + 2 Oxidized-ferredoxins + 2 H2O

7. RXN-8364, EC 1.14.19.35
   1-18:2-2-16:0-digalactosyldiacylglycerol + A(H2) + O2 -> an oxidized electron carrier + 1-18:3-2-16:0-digalactosyldiacylglycerol + 2 H2O

8. RXN-8313, EC 1.14.19.35
   1,2-(9Z,12Z-octadecadienoyl)-3-O-[alpha-D-galactosyl-(1->6)-O-beta-D-galactosyl]-sn-glycerol + O2 + 2 H+ + 2 Reduced-ferredoxins -> 1-(9Z,12Z-octadecenoyl)-2-(9Z,12Z,15Z-octadecatrienoyl)-3-O-[alpha-D-galactosyl-(1->6)-O-beta-D-galactosyl]-sn-glycerol + 2 Oxidized-ferredoxins + 2 H2O

9. RXN-8314, EC 1.14.19.35
   1-(9Z,12Z-octadecenoyl)-2-(9Z,12Z,15Z-octadecatrienoyl)-3-O-[alpha-D-galactosyl-(1->6)-O-beta-D-galactosyl]-sn-glycerol + O2 + 2 H+ + 2 Reduced-ferredoxins -> 1,2-(9Z,12Z,15Z-octadecatrienoyl)-3-O-[alpha-D-galactosyl-(1->6)-O-beta-D-galactosyl]-sn-glycerol + 2 Oxidized-ferredoxins + 2 H2O

10. RXN-8310, EC 1.14.19.35
   1,2-(9Z,12Z-octadecadienoyl)-3-O-[alpha-D-galactosyl-(1->6)-O-beta-D-galactosyl]-sn-glycerol + O2 + 2 H+ + 2 Reduced-ferredoxins -> 1-18:3-2-18:2-digalactosyldiacylglycerol + 2 Oxidized-ferredoxins + 2 H2O

11. RXN-8311, EC 1.14.19.35
   1-18:3-2-18:2-digalactosyldiacylglycerol + O2 + 2 H+ + 2 Reduced-ferredoxins -> 1,2-(9Z,12Z,15Z-octadecatrienoyl)-3-O-[alpha-D-galactosyl-(1->6)-O-beta-D-galactosyl]-sn-glycerol + 2 Oxidized-ferredoxins + 2 H2O

12. RXN-8294, EC 1.14.19.23
   1-(9Z-octadecenoyl)-2-hexadecanoyl-3-O-beta-D-galactosyl-sn-glycerol + O2 + 2 H+ + 2 Reduced-ferredoxins -> 1-(9Z,12Z-octadecadienoyl)-2-hexadecanoyl-3-O-beta-D-galactosyl-sn-glycerol + 2 Oxidized-ferredoxins + 2 H2O

13. RXN-8304, EC 1.14.19.42
   1-(9Z,12Z-octadecadienoyl)-2-hexadecanoyl-3-O-beta-D-galactosyl-sn-glycerol + O2 + 2 H+ + 2 Reduced-ferredoxins -> 1-(9Z,12Z-octadecadienoyl)-2-(7Z-hexadecenoyl)-3-O-beta-D-galactosyl-sn-glycerol + 2 Oxidized-ferredoxins + 2 H2O

14. RXN-8305, EC 1.14.19.23
   1-(9Z,12Z-octadecadienoyl)-2-(7Z-hexadecenoyl)-3-O-beta-D-galactosyl-sn-glycerol + O2 + 2 H+ + 2 Reduced-ferredoxins -> 1-(9Z,12Z-octadecadienoyl)-2-(7Z,10Z-hexadecadienoyl)-3-O-beta-D-galactosyl-sn-glycerol + 2 Oxidized-ferredoxins + 2 H2O

15. RXN-8306, EC 1.14.19.35
   1-(9Z,12Z-octadecadienoyl)-2-(7Z,10Z-hexadecadienoyl)-3-O-beta-D-galactosyl-sn-glycerol + O2 + 2 H+ + 2 Reduced-ferredoxins -> 1-(9Z,12Z-octadecadienoyl)-2-(7Z,10Z,13Z-hexadecatrienoyl)-3-O-beta-D-galactosyl-sn-glycerol + 2 Oxidized-ferredoxins + 2 H2O

16. RXN-8301, EC 1.14.19.35
   1-(9Z,12Z-octadecadienoyl)-2-(7Z,10Z,13Z-hexadecatrienoyl)-3-O-beta-D-galactosyl-sn-glycerol + O2 + 2 H+ + 2 Reduced-ferredoxins -> 1-(9Z,12Z,15Z-octadecatrienoyl)-2-(7Z,10Z,13Z-hexadecatrienoyl)-3-O-beta-D-galactosyl-sn-glycerol + 2 Oxidized-ferredoxins + 2 H2O

17. RXN-8299, EC 1.14.19.35
   1-(9Z,12Z-octadecadienoyl)-2-(7Z,10Z-hexadecadienoyl)-3-O-beta-D-galactosyl-sn-glycerol + O2 + 2 H+ + 2 Reduced-ferredoxins -> 1-(9Z,12Z,15Z-octadecatrienoyl)-2-(7Z,10Z-hexadecadienoyl)-3-O-beta-D-galactosyl-sn-glycerol + 2 Oxidized-ferredoxins + 2 H2O

18. RXN-8309, EC 1.14.19.35
   1-(9Z,12Z,15Z-octadecatrienoyl)-2-(7Z,10Z-hexadecadienoyl)-3-O-beta-D-galactosyl-sn-glycerol + O2 + 2 H+ + 2 Reduced-ferredoxins -> 1-(9Z,12Z,15Z-octadecatrienoyl)-2-(7Z,10Z,13Z-hexadecatrienoyl)-3-O-beta-D-galactosyl-sn-glycerol + 2 Oxidized-ferredoxins + 2 H2O

19. RXN-8297, EC 1.14.19.35
   1-(9Z,12Z-octadecadienoyl)-2-(7Z-hexadecenoyl)-3-O-beta-D-galactosyl-sn-glycerol + O2 + 2 H+ + 2 Reduced-ferredoxins -> 1-(9Z,12Z,15Z-octadecatrienoyl)-2-(7Z-hexadecenoyl)-3-O-beta-D-galactosyl-sn-glycerol + 2 Oxidized-ferredoxins + 2 H2O

20. RXN-8308, EC 1.14.19.23
   1-(9Z,12Z,15Z-octadecatrienoyl)-2-(7Z-hexadecenoyl)-3-O-beta-D-galactosyl-sn-glycerol + O2 + 2 H+ + 2 Reduced-ferredoxins -> 1-(9Z,12Z,15Z-octadecatrienoyl)-2-(7Z,10Z-hexadecadienoyl)-3-O-beta-D-galactosyl-sn-glycerol + 2 Oxidized-ferredoxins + 2 H2O

21. RXN-8295, EC 1.14.19.35
   1-(9Z,12Z-octadecadienoyl)-2-hexadecanoyl-3-O-beta-D-galactosyl-sn-glycerol + O2 + 2 H+ + 2 Reduced-ferredoxins -> 1-(9Z,12Z,15Z-octadecatrienoyl)-2-hexadecanoyl-3-O-beta-D-galactosyl-sn-glycerol + 2 Oxidized-ferredoxins + 2 H2O

22. RXN-8307, EC 1.14.19.42
   1-(9Z,12Z,15Z-octadecatrienoyl)-2-hexadecanoyl-3-O-beta-D-galactosyl-sn-glycerol + O2 + 2 H+ + 2 Reduced-ferredoxins -> 1-(9Z,12Z,15Z-octadecatrienoyl)-2-(7Z-hexadecenoyl)-3-O-beta-D-galactosyl-sn-glycerol + 2 Oxidized-ferredoxins + 2 H2O

23. RXN-1728, EC 1.14.19.42
   1-(9Z-octadecenoyl)-2-hexadecanoyl-3-O-beta-D-galactosyl-sn-glycerol + O2 + 2 H+ + 2 Reduced-ferredoxins -> 1-(9Z-octadecenoyl)-2-(7Z-hexadecenoyl)-3-O-beta-D-galactosyl-sn-glycerol, + 2 Oxidized-ferredoxins + 2 H2O

24. RXN-8302, EC 1.14.19.23
   1-(9Z-octadecenoyl)-2-(7Z-hexadecenoyl)-3-O-beta-D-galactosyl-sn-glycerol, + O2 + 2 H+ + 2 Reduced-ferredoxins -> 1-(9Z-octadecenoyl)-2-(7Z,10Z-hexadecadienoyl)-3-O-beta-D-galactosyl-sn-glycerol + 2 Oxidized-ferredoxins + 2 H2O

25. RXN-8303, EC 1.14.19.35
   1-(9Z-octadecenoyl)-2-(7Z,10Z-hexadecadienoyl)-3-O-beta-D-galactosyl-sn-glycerol + O2 + 2 H+ + 2 Reduced-ferredoxins -> 1-(9Z-octadecenoyl)-2-(7Z,10Z,13Z-hexadecatrienoyl)-3-O-beta-D-galactosyl-sn-glycerol + 2 Oxidized-ferredoxins + 2 H2O

26. RXN-8300, EC 1.14.19.23
   1-(9Z-octadecenoyl)-2-(7Z,10Z,13Z-hexadecatrienoyl)-3-O-beta-D-galactosyl-sn-glycerol + O2 + 2 H+ + 2 Reduced-ferredoxins -> 1-(9Z,12Z-octadecadienoyl)-2-(7Z,10Z,13Z-hexadecatrienoyl)-3-O-beta-D-galactosyl-sn-glycerol + 2 Oxidized-ferredoxins + 2 H2O

27. RXN-8298, EC 1.14.19.23
   1-(9Z-octadecenoyl)-2-(7Z,10Z-hexadecadienoyl)-3-O-beta-D-galactosyl-sn-glycerol + O2 + 2 H+ + 2 Reduced-ferredoxins -> 1-(9Z,12Z-octadecadienoyl)-2-(7Z,10Z-hexadecadienoyl)-3-O-beta-D-galactosyl-sn-glycerol + 2 Oxidized-ferredoxins + 2 H2O

28. RXN-8296, EC 1.14.19.23
   1-(9Z-octadecenoyl)-2-(7Z-hexadecenoyl)-3-O-beta-D-galactosyl-sn-glycerol, + O2 + 2 H+ + 2 Reduced-ferredoxins -> 1-(9Z,12Z-octadecadienoyl)-2-(7Z-hexadecenoyl)-3-O-beta-D-galactosyl-sn-glycerol + 2 Oxidized-ferredoxins + 2 H2O

Subsystem: glycolipid desaturation